A KEGG organism pathway
Organism: Caloramator sp. E03 (Prokaryotes > Bacteria > Clostridia > Caloramator)
Derived from the reference map by orthology, which does not show that the pathway is active here.

## Reaction sequence 1
(1) Acetyl-CoA <=> Acetyl phosphate. Acetyl-CoA + Orthophosphate <=> CoA + Acetyl phosphate (R00230, EC 2.3.1.8). Catalysed by phosphate acetyltransferase: FDN13_00160; putative phosphotransacetylase: pduL (FDN13_09730), pduL (FDN13_12830).
(2) Acetyl phosphate <=> Acetate. ATP + Acetate <=> ADP + Acetyl phosphate (R00315, EC 2.7.2.1). Catalysed by acetate kinase: FDN13_00165.

## Reaction sequence 2 (genes listed for only part of it)
(1) CO2 + D-Ribulose 1,5-bisphosphate <=> 3-Phospho-D-glycerate. Reaction R00024. No gene is listed for this step.
(2) 3-Phospho-D-glycerate <=> 3-Phospho-D-glyceroyl phosphate. ATP + 3-Phospho-D-glycerate <=> ADP + 3-Phospho-D-glyceroyl phosphate (R01512, EC 2.7.2.3). Catalysed by phosphoglycerate kinase: FDN13_09900, FDN13_13620.
(3) 3-Phospho-D-glyceroyl phosphate <=> D-Glyceraldehyde 3-phosphate. D-Glyceraldehyde 3-phosphate + Orthophosphate + NAD+ <=> 3-Phospho-D-glyceroyl phosphate + NADH + H+ (R01061, EC 1.2.1.12, 1.2.1.59). Catalysed by glyceraldehyde 3-phosphate dehydrogenase (phosphorylating): gap (FDN13_13615); glyceraldehyde-3-phosphate dehydrogenase (NAD(P)+) (phosphorylating): FDN13_09895. Alternatively: D-Glyceraldehyde 3-phosphate + Orthophosphate + NADP+ <=> 3-Phospho-D-glyceroyl phosphate + NADPH + H+ (R01063, EC 1.2.1.59). Catalysed by glyceraldehyde-3-phosphate dehydrogenase (NAD(P)+) (phosphorylating): FDN13_09895.
(4) D-Glyceraldehyde 3-phosphate <=> Glycerone phosphate (R01015, EC 5.3.1.1). Catalysed by triosephosphate isomerase (TIM): FDN13_10255, FDN13_13625.
(5) D-Glyceraldehyde 3-phosphate + Glycerone phosphate <=> D-Fructose 1,6-bisphosphate. D-Fructose 1,6-bisphosphate <=> Glycerone phosphate + D-Glyceraldehyde 3-phosphate (R01068, EC 4.1.2.13). Catalysed by fructose-bisphosphate aldolase, class II: fba (FDN13_13380).
(6) D-Fructose 1,6-bisphosphate <=> D-Fructose 6-phosphate. D-Fructose 1,6-bisphosphate + H2O <=> D-Fructose 6-phosphate + Orthophosphate (R00762, EC 3.1.3.11). Catalysed by fructose-1,6-bisphosphatase II: glpX (FDN13_01740), glpX (FDN13_06595).
(7) D-Fructose 6-phosphate + D-Glyceraldehyde 3-phosphate <=> D-Erythrose 4-phosphate + D-Xylulose 5-phosphate (R01067, EC 2.2.1.1). Catalysed by transketolase: FDN13_09905, FDN13_09910, FDN13_10320, FDN13_10325, FDN13_12425, FDN13_12430.
(8) D-Erythrose 4-phosphate + Glycerone phosphate <=> Sedoheptulose 1,7-bisphosphate. Sedoheptulose 1,7-bisphosphate <=> Glycerone phosphate + D-Erythrose 4-phosphate (R01829, EC 4.1.2.13). Catalysed by fructose-bisphosphate aldolase, class II: fba.
(9) From the product of step 7: D-Erythrose 4-phosphate + D-Fructose 6-phosphate <=> Sedoheptulose 7-phosphate + D-Glyceraldehyde 3-phosphate. Reaction R08575. No gene is listed for this step.
(10) From the product of step 8: Sedoheptulose 1,7-bisphosphate <=> Sedoheptulose 7-phosphate. Reaction R01845. No gene is listed for this step.
(11) Sedoheptulose 7-phosphate + D-Glyceraldehyde 3-phosphate <=> D-Ribose 5-phosphate + D-Xylulose 5-phosphate (R01641, EC 2.2.1.1). Catalysed by transketolase: FDN13_09905, FDN13_09910, FDN13_10320, FDN13_10325, FDN13_12425, FDN13_12430.
(12) D-Ribose 5-phosphate <=> D-Ribulose 5-phosphate (R01056, EC 5.3.1.6). Catalysed by ribose 5-phosphate isomerase B: rpiB (FDN13_10335).
(13) From the product of step 11: D-Xylulose 5-phosphate <=> D-Ribulose 5-phosphate. D-Ribulose 5-phosphate <=> D-Xylulose 5-phosphate (R01529, EC 5.1.3.1). Catalysed by ribulose-phosphate 3-epimerase: FDN13_00105, FDN13_10330, FDN13_10340.
(14) D-Ribulose 5-phosphate <=> D-Ribulose 1,5-bisphosphate. Reaction R01523. No gene is listed for this step.

## Reaction sequence 3 (genes listed for only part of it)
(1) beta-D-Glucose 6-phosphate <=> D-Glucono-1,5-lactone 6-phosphate. Reaction R02736 or R10907. No gene is listed for this step.
(2) D-Glucono-1,5-lactone 6-phosphate <=> 6-Phospho-D-gluconate. Reaction R02035. No gene is listed for this step.
(3) 6-Phospho-D-gluconate <=> D-Ribulose 5-phosphate. Reaction R01528 or R10221. No gene is listed for this step.
(4) D-Ribulose 5-phosphate <=> D-Xylulose 5-phosphate. Reaction R01529 (FDN13_00105, FDN13_10330, FDN13_10340), as in step 13 of reaction sequence 2.
(5) From the product of step 3: D-Ribulose 5-phosphate <=> D-Ribose 5-phosphate. Reaction R01056 (rpiB), as in step 12 of reaction sequence 2.
(6) D-Ribose 5-phosphate + D-Xylulose 5-phosphate <=> Sedoheptulose 7-phosphate + D-Glyceraldehyde 3-phosphate. Reaction R01641 (FDN13_09905, FDN13_09910, FDN13_10320, FDN13_10325, FDN13_12425, FDN13_12430), as in step 11 of reaction sequence 2.
(7) Sedoheptulose 7-phosphate + D-Glyceraldehyde 3-phosphate <=> D-Erythrose 4-phosphate + D-Fructose 6-phosphate. Reaction R08575. No gene is listed for this step.
(8) D-Erythrose 4-phosphate + D-Xylulose 5-phosphate <=> D-Fructose 6-phosphate + D-Glyceraldehyde 3-phosphate. Reaction R01067 (FDN13_09905, FDN13_09910, FDN13_10320, FDN13_10325, FDN13_12425, FDN13_12430), as in step 7 of reaction sequence 2.
(9) D-Fructose 6-phosphate <=> alpha-D-Glucose 6-phosphate. alpha-D-Glucose 6-phosphate <=> D-Fructose 6-phosphate (R13199, EC 5.3.1.9). Catalysed by glucose-6-phosphate isomerase: FDN13_13255; glucose-6-phosphate isomerase, archaeal: FDN13_10095.
(10) alpha-D-Glucose 6-phosphate <=> beta-D-Glucose 6-phosphate (R02739, EC 5.3.1.9). Catalysed by glucose-6-phosphate isomerase: FDN13_13255; glucose-6-phosphate isomerase, archaeal: FDN13_10095.

## Reaction sequence 4 (genes listed for only part of it)
(1) D-Gluconic acid <=> 2-Dehydro-3-deoxy-D-gluconate. Reaction R01538. No gene is listed for this step.
(2) 2-Dehydro-3-deoxy-D-gluconate <=> 2-Dehydro-3-deoxy-6-phospho-D-gluconate. ATP + 2-Dehydro-3-deoxy-D-gluconate <=> ADP + 2-Dehydro-3-deoxy-6-phospho-D-gluconate (R01541, EC 2.7.1.45). Catalysed by 2-dehydro-3-deoxygluconokinase: FDN13_03720, FDN13_08115.
(3) 2-Dehydro-3-deoxy-6-phospho-D-gluconate <=> D-Glyceraldehyde 3-phosphate + Pyruvate (R05605, EC 4.1.2.14). Catalysed by 2-dehydro-3-deoxyphosphogluconate aldolase / (4S)-4-hydroxy-2-oxoglutarate aldolase: FDN13_03565, FDN13_08110.
(4) D-Glyceraldehyde 3-phosphate <=> 3-Phospho-D-glyceroyl phosphate. Reaction R01061 (gap, FDN13_09895), as in step 3 of reaction sequence 2. Alternatively: Reaction R01063 (FDN13_09895), as in step 3 of reaction sequence 2.
(5) 3-Phospho-D-glyceroyl phosphate <=> 3-Phospho-D-glycerate. Reaction R01512 (FDN13_09900, FDN13_13620), as in step 2 of reaction sequence 2.

## Reaction sequence 5 (genes listed for only part of it)
(1) Ascorbate <=> L-Ascorbate 6-phosphate. Protein N(pi)-phospho-L-histidine + Ascorbate <=> Protein histidine + L-Ascorbate 6-phosphate (R07671, EC 2.7.1.194). Catalysed by ascorbate PTS system EIIA or EIIAB component: FDN13_07455; ascorbate PTS system EIIB component: FDN13_06300, FDN13_07445; ascorbate PTS system EIIC component: FDN13_06295, FDN13_07450.
(2) L-Ascorbate 6-phosphate <=> 3-Dehydro-L-gulonate 6-phosphate. L-Ascorbate 6-phosphate + H2O <=> 3-Dehydro-L-gulonate 6-phosphate (R07677, EC 3.1.1.-). Catalysed by L-ascorbate 6-phosphate lactonase: ulaG (FDN13_07460).
(3) 3-Dehydro-L-gulonate 6-phosphate <=> L-Xylulose 5-phosphate. Reaction R07125. No gene is listed for this step.
(4) L-Xylulose 5-phosphate <=> L-Ribulose 5-phosphate. L-Ribulose 5-phosphate <=> L-Xylulose 5-phosphate (R03244, EC 5.1.3.22). Catalysed by L-ribulose-5-phosphate 3-epimerase: FDN13_07435.
(5) L-Ribulose 5-phosphate <=> D-Xylulose 5-phosphate (R05850, EC 5.1.3.4). Catalysed by L-ribulose-5-phosphate 4-epimerase: araD (FDN13_07430), araD (FDN13_09480), FDN13_12415.

## Reaction sequence 6 (genes listed for only part of it)
(1) D-Galacturonate <=> D-Tagaturonate. Reaction R01983. No gene is listed for this step.
(2) D-Tagaturonate <=> D-Altronate. D-Altronate + NAD+ <=> D-Tagaturonate + NADH + H+ (R02555, EC 1.1.1.58). Catalysed by tagaturonate reductase: FDN13_03735.
(3) D-Altronate <=> 2-Dehydro-3-deoxy-D-gluconate. D-Altronate <=> 2-Dehydro-3-deoxy-D-gluconate + H2O (R01540, EC 4.2.1.7). Catalysed by altronate hydrolase: FDN13_03730.
(4) 2-Dehydro-3-deoxy-D-gluconate <=> 2-Dehydro-3-deoxy-6-phospho-D-gluconate. Reaction R01541 (FDN13_03720, FDN13_08115), as in step 2 of reaction sequence 4.
(5) 2-Dehydro-3-deoxy-6-phospho-D-gluconate <=> Pyruvate + D-Glyceraldehyde 3-phosphate. Reaction R05605 (FDN13_03565, FDN13_08110), as in step 3 of reaction sequence 4.

## Further reactions
- Acetyl-CoA <=> Malonyl-CoA. ATP + Acetyl-CoA + HCO3- <=> ADP + Orthophosphate + Malonyl-CoA (R00742, EC 6.4.1.2). Catalysed by acetyl-CoA carboxylase, biotin carboxylase subunit: FDN13_08875; acetyl-CoA carboxylase carboxyl transferase subunit alpha: FDN13_08885; acetyl-CoA carboxylase carboxyl transferase subunit beta: FDN13_08880; acetyl-CoA carboxylase biotin carboxyl carrier protein: accB (FDN13_08870).
- Fumarate <=> (S)-Malate. (S)-Malate <=> Fumarate + H2O (R01082, EC 4.2.1.2). Catalysed by fumarate hydratase subunit alpha: FDN13_04635; fumarate hydratase subunit beta: FDN13_04630.
- Acetoacetyl-CoA <=> Acetyl-CoA. 2 Acetyl-CoA <=> CoA + Acetoacetyl-CoA (R00238, EC 2.3.1.16, 2.3.1.9). Catalysed by acetyl-CoA C-acetyltransferase: FDN13_06070, FDN13_09370; acetyl-CoA acyltransferase: FDN13_09335.
- Acetaldehyde <=> Acetyl-CoA. Acetaldehyde + CoA + NAD+ <=> Acetyl-CoA + NADH + H+ (R00228, EC 1.2.1.10). Catalysed by acetaldehyde dehydrogenase / alcohol dehydrogenase: adhE (FDN13_12110).
- Acetyl-CoA <=> Pyruvate. 2 Reduced ferredoxin + Acetyl-CoA + CO2 + 2 H+ <=> 2 Oxidized ferredoxin + Pyruvate + CoA (R01196, EC 1.2.7.1, 1.2.7.11). Catalysed by pyruvate ferredoxin oxidoreductase alpha subunit: porA (FDN13_03550); pyruvate ferredoxin oxidoreductase beta subunit: FDN13_03545; pyruvate ferredoxin oxidoreductase delta subunit: FDN13_03555; pyruvate ferredoxin oxidoreductase gamma subunit: FDN13_03560; 2-oxoglutarate/2-oxoacid ferredoxin oxidoreductase subunit alpha: vorB (FDN13_11440); 2-oxoglutarate/2-oxoacid ferredoxin oxidoreductase subunit beta: FDN13_11445; pyruvate-ferredoxin/flavodoxin oxidoreductase: nifJ (FDN13_11345).
- Acetyl-CoA <=> Pyruvate. Pyruvate + CoA + Oxidized flavodoxin <=> Acetyl-CoA + CO2 + Reduced flavodoxin (R10866, EC 1.2.8.1). Catalysed by pyruvate-ferredoxin/flavodoxin oxidoreductase: nifJ.
- Pyruvate <=> Phosphoenolpyruvate. ATP + Pyruvate + Orthophosphate <=> AMP + Phosphoenolpyruvate + Diphosphate (R00206, EC 2.7.9.1). Catalysed by pyruvate, orthophosphate dikinase: FDN13_01055.
- Pyruvate <=> Oxaloacetate. ATP + Pyruvate + HCO3- <=> ADP + Orthophosphate + Oxaloacetate (R00344, EC 6.4.1.1). Catalysed by pyruvate carboxylase: FDN13_10945.
- Succinyl-CoA <=> 2-Oxoglutarate. 2 Reduced ferredoxin + Succinyl-CoA + CO2 + 2 H+ <=> 2 Oxidized ferredoxin + 2-Oxoglutarate + CoA (R01197, EC 1.2.7.11, 1.2.7.3). Catalysed by 2-oxoglutarate/2-oxoacid ferredoxin oxidoreductase subunit alpha: vorB; 2-oxoglutarate/2-oxoacid ferredoxin oxidoreductase subunit beta: FDN13_11445; 2-oxoglutarate ferredoxin oxidoreductase subunit delta: FDN13_11435; 2-oxoglutarate ferredoxin oxidoreductase subunit gamma: FDN13_11450.
- Isocitrate <=> cis-Aconitate. Isocitrate <=> cis-Aconitate + H2O (R01900, EC 4.2.1.3). Catalysed by aconitate hydratase: FDN13_13045.
- cis-Aconitate <=> Citrate. Citrate <=> cis-Aconitate + H2O (R01325, EC 4.2.1.3). Catalysed by aconitate hydratase: FDN13_13045.
- Oxaloacetate + Acetyl-CoA <=> Citrate. Citrate + CoA <=> Acetyl-CoA + H2O + Oxaloacetate (R00351, EC 2.3.3.3). Catalysed by citrate (Re)-synthase: FDN13_13050.
- 2-Oxoglutarate <=> L-Glutamate. L-Glutamate + NADP+ + H2O <=> 2-Oxoglutarate + Ammonia + NADPH + H+ (R00248, EC 1.4.1.13, 1.4.1.4). Catalysed by glutamate dehydrogenase (NADP+): FDN13_02300; glutamate synthase (NADPH) small chain: gltA (FDN13_08680), FDN13_13205.
- L-Glutamate <=> L-threo-3-Methylaspartate. L-threo-3-Methylaspartate <=> L-Glutamate (R00262, EC 5.4.99.1). Catalysed by methylaspartate mutase sigma subunit: FDN13_04655; methylaspartate mutase epsilon subunit: FDN13_04645.
- L-threo-3-Methylaspartate <=> Mesaconate. L-threo-3-Methylaspartate <=> Mesaconate + Ammonia (R03696, EC 4.3.1.2). Catalysed by methylaspartate ammonia-lyase: FDN13_04640.
- Glycine <=> L-Serine. 5,10-Methylenetetrahydrofolate + Glycine + H2O <=> Tetrahydrofolate + L-Serine (R00945, EC 2.1.2.1). Catalysed by glycine hydroxymethyltransferase: FDN13_03110.
- D-Glycerate <=> 2-Phospho-D-glycerate. D-Glycerate + ATP <=> 2-Phospho-D-glycerate + ADP (R08572, EC 2.7.1.165). Catalysed by glycerate 2-kinase: FDN13_12760.
- 2-Phospho-D-glycerate <=> Phosphoenolpyruvate. 2-Phospho-D-glycerate <=> Phosphoenolpyruvate + H2O (R00658, EC 4.2.1.11). Catalysed by enolase 1/2/3: eno (FDN13_13635).
- (3S)-3-Hydroxyadipyl-CoA <=> 3-Oxoadipyl-CoA. (3S)-3-Hydroxyadipyl-CoA + NAD+ <=> 3-Oxoadipyl-CoA + NADH + H+ (R06941, EC 1.1.1.157). Catalysed by 3-hydroxybutyryl-CoA dehydrogenase: FDN13_06035.
- 3-Oxoadipyl-CoA <=> Succinyl-CoA. Succinyl-CoA + Acetyl-CoA <=> CoA + 3-Oxoadipyl-CoA (R00829, EC 2.3.1.16). Catalysed by acetyl-CoA acyltransferase: FDN13_09335.
- CO2 <=> CO. CO + H2O + 2 Oxidized ferredoxin <=> CO2 + 2 Reduced ferredoxin + 2 H+ (R07157, EC 1.2.7.4). Catalysed by anaerobic carbon-monoxide dehydrogenase iron sulfur subunit: FDN13_10440.
- Formate + Tetrahydrofolate <=> 10-Formyltetrahydrofolate. Tetrahydrofolate + Formate + ATP <=> ADP + Orthophosphate + 10-Formyltetrahydrofolate (R00943, EC 6.3.4.3). Catalysed by formate--tetrahydrofolate ligase: FDN13_07930.
- 10-Formyltetrahydrofolate <=> 5,10-Methenyltetrahydrofolate. 5,10-Methenyltetrahydrofolate + H2O <=> 10-Formyltetrahydrofolate + H+ (R01655, EC 3.5.4.9). Catalysed by methylenetetrahydrofolate dehydrogenase (NADP+) / methenyltetrahydrofolate cyclohydrolase: FDN13_02675.
- 5,10-Methenyltetrahydrofolate <=> 5,10-Methylenetetrahydrofolate. 5,10-Methylenetetrahydrofolate + NADP+ <=> 5,10-Methenyltetrahydrofolate + NADPH (R01220, EC 1.5.1.5). Catalysed by methylenetetrahydrofolate dehydrogenase (NADP+) / methenyltetrahydrofolate cyclohydrolase: FDN13_02675.
- 5,10-Methylenetetrahydrofolate <=> 5-Methyltetrahydrofolate. 5-Methyltetrahydrofolate + NAD+ <=> 5,10-Methylenetetrahydrofolate + NADH + H+ (R07168, EC 1.5.1.54). Catalysed by methylenetetrahydrofolate reductase (NADH): metF (FDN13_01245).
- Cadaverine <=> 5-Aminopentanal. Cadaverine + 2-Oxoglutarate <=> 5-Aminopentanal + L-Glutamate (R12214, EC 2.6.1.82). Catalysed by putrescine aminotransferase: FDN13_08780.
- (2R)-O-Phospho-3-sulfolactate <=> (2R)-3-Sulfolactate. (2R)-O-Phospho-3-sulfolactate + H2O <=> (2R)-3-Sulfolactate + Orthophosphate (R05789, EC 3.1.3.71). Catalysed by 2-phosphosulfolactate phosphatase: comB (FDN13_08475).
- D-Glyceraldehyde <=> D-Glycerate. D-Glyceraldehyde + H2O + Oxidized ferredoxin <=> D-Glycerate + H+ + Reduced ferredoxin (R08571, EC 1.2.7.5). Catalysed by aldehyde:ferredoxin oxidoreductase: FDN13_04285, FDN13_10445.
- L-Aspartate <=> 4-Phospho-L-aspartate. ATP + L-Aspartate <=> ADP + 4-Phospho-L-aspartate (R00480, EC 2.7.2.4). Catalysed by aspartate kinase: dapG (FDN13_00470), dapG (FDN13_03890), FDN13_12970.
- 4-Phospho-L-aspartate <=> L-Aspartate 4-semialdehyde. L-Aspartate 4-semialdehyde + Orthophosphate + NADP+ <=> 4-Phospho-L-aspartate + NADPH + H+ (R02291, EC 1.2.1.11). Catalysed by aspartate-semialdehyde dehydrogenase: FDN13_04080.
- D-Fructose 6-phosphate <=> D-Fructose 1,6-bisphosphate. ATP + D-Fructose 6-phosphate <=> ADP + D-Fructose 1,6-bisphosphate (R00756, EC 2.7.1.11). Catalysed by 6-phosphofructokinase 1: pfkA (FDN13_12620); ATP-dependent phosphofructokinase / diphosphate-dependent phosphofructokinase: FDN13_09785.
- Oxaloacetate <=> Phosphoenolpyruvate. ATP + Oxaloacetate <=> ADP + Phosphoenolpyruvate + CO2 (R00341, EC 4.1.1.49). Catalysed by phosphoenolpyruvate carboxykinase (ATP): pckA (FDN13_01770).
- Pyruvate <=> Phosphoenolpyruvate. ATP + Pyruvate <=> ADP + Phosphoenolpyruvate (R00200, EC 2.7.1.40). Catalysed by pyruvate kinase: pyk (FDN13_12625).
- Pyruvate <=> Acetyl-CoA. Pyruvate + CoA + NAD+ <=> Acetyl-CoA + CO2 + NADH + H+ (R00209, EC 1.2.1.104). Catalysed by dihydrolipoyl dehydrogenase: lpdA (FDN13_08415).
- Pyruvate <=> Acetyl-CoA. Acetyl-CoA + Formate <=> CoA + Pyruvate (R00212, EC 2.3.1.54). Catalysed by formate C-acetyltransferase: pflB (FDN13_10960).
- (S)-3-Hydroxybutanoyl-CoA <=> Acetoacetyl-CoA. (S)-3-Hydroxybutanoyl-CoA + NADP+ <=> Acetoacetyl-CoA + NADPH + H+ (R01976, EC 1.1.1.157). Catalysed by 3-hydroxybutyryl-CoA dehydrogenase: FDN13_06035.
- L-Glutamate <=> L-Glutamine. 2 L-Glutamate + 2 Oxidized ferredoxin <=> L-Glutamine + 2-Oxoglutarate + 2 Reduced ferredoxin + 2 H+ (R00021, EC 1.4.7.1). Catalysed by glutamate synthase (ferredoxin): gltB (FDN13_13200).
- L-Glutamate <=> L-Glutamine. 2 L-Glutamate + NADP+ <=> L-Glutamine + 2-Oxoglutarate + NADPH + H+ (R00114, EC 1.4.1.13). Catalysed by glutamate synthase (NADPH) small chain: gltA, FDN13_13205.
- 2-Oxoglutarate <=> Succinyl-CoA. 2-Oxoglutarate + CoA + NAD+ <=> Succinyl-CoA + CO2 + NADH + H+ (R08549, EC 1.2.1.105). Catalysed by dihydrolipoyl dehydrogenase: lpdA.
- (S)-4-Amino-5-oxopentanoate <=> 5-Aminolevulinate. 5-Aminolevulinate <=> (S)-4-Amino-5-oxopentanoate (R02272, EC 5.4.3.8). Catalysed by glutamate-1-semialdehyde 2,1-aminomutase: FDN13_11860.
- Isocitrate <=> 2-Oxoglutarate. Isocitrate + NAD+ <=> 2-Oxoglutarate + CO2 + NADH + H+ (R00709, EC 1.1.1.41). Catalysed by isocitrate dehydrogenase (NAD+): FDN13_13040.
- 3-Phospho-D-glycerate <=> 3-Phosphonooxypyruvate. 3-Phospho-D-glycerate + NAD+ <=> 3-Phosphonooxypyruvate + NADH + H+ (R01513, EC 1.1.1.95). Catalysed by D-3-phosphoglycerate dehydrogenase / 2-oxoglutarate reductase: FDN13_10475, FDN13_12900.
- Glycerone phosphate <=> Methylglyoxal. Glycerone phosphate <=> Methylglyoxal + Orthophosphate (R01016, EC 4.2.3.3). Catalysed by methylglyoxal synthase: mgsA (FDN13_01550).
- D-Fructose 6-phosphate <=> D-Fructose 1,6-bisphosphate. Diphosphate + D-Fructose 6-phosphate <=> Orthophosphate + D-Fructose 1,6-bisphosphate (R00764, EC 2.7.1.90). Catalysed by ATP-dependent phosphofructokinase / diphosphate-dependent phosphofructokinase: FDN13_09785.
- D-Ribose 5-phosphate <=> 5-Phospho-alpha-D-ribose 1-diphosphate. ATP + D-Ribose 5-phosphate <=> AMP + 5-Phospho-alpha-D-ribose 1-diphosphate (R01049, EC 2.7.6.1). Catalysed by ribose-phosphate pyrophosphokinase: FDN13_08525.
- L-Serine <=> O-Acetyl-L-serine. L-Serine + Acetyl-CoA <=> O-Acetyl-L-serine + CoA (R00586, EC 2.3.1.30). Catalysed by serine O-acetyltransferase: cysE (FDN13_13465).
- Hydrogen sulfide + O-Acetyl-L-serine <=> Acetate + L-Cysteine. O-Acetyl-L-serine + Hydrogen sulfide <=> L-Cysteine + Acetate (R00897, EC 2.5.1.47). Catalysed by cysteine synthase: FDN13_02970, cysK (FDN13_13460).
- L-Serine <=> 5,10-Methylenetetrahydromethanopterin. L-Serine + 5,6,7,8-Tetrahydromethanopterin <=> 5,10-Methylenetetrahydromethanopterin + Glycine + H2O (R09099, EC 2.1.2.1). Catalysed by glycine hydroxymethyltransferase: FDN13_03110.
- 2-Phospho-D-glycerate <=> 3-Phospho-D-glycerate (R01518, EC 5.4.2.12). Catalysed by 2,3-bisphosphoglycerate-independent phosphoglycerate mutase: FDN13_13630.
- alpha-D-Glucose 6-phosphate <=> beta-D-Fructose 6-phosphate (R02740, EC 5.3.1.9). Catalysed by glucose-6-phosphate isomerase: FDN13_13255; glucose-6-phosphate isomerase, archaeal: FDN13_10095.
- 4-Hydroxybenzoate <=> Phenol. 4-Hydroxybenzoate <=> Phenol + CO2 (R01238, EC 4.1.1.61). Catalysed by flavin prenyltransferase: FDN13_05375, FDN13_12220.
- L-Aspartate 4-semialdehyde <=> (2S,4S)-4-Hydroxy-2,3,4,5-tetrahydrodipicolinate. L-Aspartate 4-semialdehyde + Pyruvate <=> (2S,4S)-4-Hydroxy-2,3,4,5-tetrahydrodipicolinate + H2O (R10147, EC 4.3.3.7). Catalysed by 4-hydroxy-tetrahydrodipicolinate synthase: FDN13_04085, dapA (FDN13_12755).
- 3-Oxopimeloyl-CoA <=> Glutaryl-CoA. 3-Oxopimeloyl-CoA + CoA <=> Glutaryl-CoA + Acetyl-CoA (R05586, EC 2.3.1.16). Catalysed by acetyl-CoA acyltransferase: FDN13_09335.
- Xanthine <=> Urate. Xanthine + NAD+ + H2O <=> Urate + NADH + H+ (R02103, EC 1.17.1.4). Catalysed by xanthine dehydrogenase FAD-binding subunit: FDN13_07910.
- Ammonia <=> L-Glutamine. ATP + L-Glutamate + Ammonia <=> ADP + Orthophosphate + L-Glutamine (R00253, EC 6.3.1.2). Catalysed by glutamine synthetase: glnA (FDN13_07775).
- 3'-Phosphoadenylyl sulfate <=> Adenylyl sulfate. 3'-Phosphoadenylyl sulfate + H2O <=> Adenylyl sulfate + Orthophosphate (R00508, EC 3.1.3.7). Catalysed by bifunctional oligoribonuclease and PAP phosphatase NrnA: FDN13_00430.
- Thiosulfate <=> Sulfite. Thiosulfate + Cyanide ion <=> Sulfite + Thiocyanate (R01931, EC 2.8.1.1). Catalysed by thiosulfate/3-mercaptopyruvate sulfurtransferase: FDN13_09385.
- Carbamoyl phosphate <=> Ammonia + CO2. ATP + Ammonia + HCO3- <=> ADP + Carbamoyl phosphate + H2O (R00150, EC 2.7.2.2). Catalysed by carbamate kinase: arcC (FDN13_11035).
- D-Glucose 1-phosphate <=> UDP-glucose. UTP + D-Glucose 1-phosphate <=> Diphosphate + UDP-glucose (R00289, EC 2.7.7.9). Catalysed by UTP--glucose-1-phosphate uridylyltransferase: galU (FDN13_03820).
- O-Phospho-L-serine <=> L-Serine. O-Phospho-L-serine + H2O <=> L-Serine + Orthophosphate (R00582, EC 3.1.3.3). Catalysed by phosphoserine phosphatase: FDN13_02295.
- Ethanol <=> Acetaldehyde. Ethanol + NAD+ <=> Acetaldehyde + NADH + H+ (R00754, EC 1.1.1.1). Catalysed by acetaldehyde dehydrogenase / alcohol dehydrogenase: adhE.
- D-Fructose 1-phosphate <=> Glycerone phosphate. D-Fructose 1-phosphate <=> Glycerone phosphate + D-Glyceraldehyde (R02568, EC 4.1.2.13). Catalysed by fructose-bisphosphate aldolase, class II: fba.
- beta-D-Glucose <=> beta-D-Glucose 6-phosphate. ATP + beta-D-Glucose <=> ADP + beta-D-Glucose 6-phosphate (R01600, EC 2.7.1.1, 2.7.1.2). Catalysed by hexokinase: FDN13_08350; glucokinase: FDN13_10590.
- alpha-D-Glucose <=> alpha-D-Glucose 6-phosphate. ATP + alpha-D-Glucose <=> ADP + alpha-D-Glucose 6-phosphate (R01786, EC 2.7.1.1, 2.7.1.2). Catalysed by hexokinase: FDN13_08350; glucokinase: FDN13_10590.
- D-Glucose 1-phosphate <=> alpha-D-Glucose 6-phosphate (R00959, EC 5.4.2.2). Catalysed by phosphoglucomutase: FDN13_03810.
- Butanal <=> Butanoyl-CoA. Butanal + CoA + NAD+ <=> Butanoyl-CoA + NADH + H+ (R01172, EC 1.2.1.10). Catalysed by acetaldehyde dehydrogenase / alcohol dehydrogenase: adhE.
- myo-Inositol <=> 2,4,6/3,5-Pentahydroxycyclohexanone. myo-Inositol + NAD+ <=> 2,4,6/3,5-Pentahydroxycyclohexanone + NADH + H+ (R01183, EC 1.1.1.18). Catalysed by myo-inositol 2-dehydrogenase / D-chiro-inositol 1-dehydrogenase: iolG (FDN13_09930).
- 2,4,6/3,5-Pentahydroxycyclohexanone <=> 3D-3,5/4-Trihydroxycyclohexane-1,2-dione. 2,4,6/3,5-Pentahydroxycyclohexanone <=> 3D-3,5/4-Trihydroxycyclohexane-1,2-dione + H2O (R02782, EC 4.2.1.44). Catalysed by inosose dehydratase: iolE (FDN13_09925).
- 3D-3,5/4-Trihydroxycyclohexane-1,2-dione <=> 5-Deoxy-D-glucuronate. 3D-3,5/4-Trihydroxycyclohexane-1,2-dione + H2O <=> 5-Deoxy-D-glucuronate (R08603, EC 3.7.1.22). Catalysed by 3D-(3,5/4)-trihydroxycyclohexane-1,2-dione acylhydrolase (decyclizing): iolD (FDN13_09920).
- 5-Deoxy-D-glucuronate <=> 2-Deoxy-5-keto-D-gluconic acid (R08503, EC 5.3.1.30). Catalysed by 5-deoxy-glucuronate isomerase: FDN13_09915.
- Benzoyl phosphate <=> Benzoate. Benzoyl phosphate + H2O <=> Benzoate + Orthophosphate (R01421, EC 3.6.1.7). Catalysed by acylphosphatase: FDN13_02950.
- L-Homoserine <=> O-Phospho-L-homoserine. ATP + L-Homoserine <=> ADP + O-Phospho-L-homoserine (R01771, EC 2.7.1.39). Catalysed by homoserine kinase: FDN13_03895.
- O-Phospho-L-homoserine <=> L-Threonine. O-Phospho-L-homoserine + H2O <=> L-Threonine + Orthophosphate (R01466, EC 4.2.3.1). Catalysed by threonine synthase: thrC (FDN13_02965), FDN13_03900.
- L-Homoserine <=> L-Aspartate 4-semialdehyde. L-Homoserine + NAD+ <=> L-Aspartate 4-semialdehyde + NADH + H+ (R01773, EC 1.1.1.3). Catalysed by homoserine dehydrogenase: FDN13_03885.
- L-Homoserine <=> L-Aspartate 4-semialdehyde. L-Homoserine + NADP+ <=> L-Aspartate 4-semialdehyde + NADPH + H+ (R01775, EC 1.1.1.3). Catalysed by homoserine dehydrogenase: FDN13_03885.
- L-Homoserine <=> O-Succinyl-L-homoserine. Succinyl-CoA + L-Homoserine <=> CoA + O-Succinyl-L-homoserine (R01777, EC 2.3.1.46). Catalysed by homoserine O-succinyltransferase/O-acetyltransferase: metA (FDN13_01260).
- L-Rhamnose <=> L-Rhamnulose (R02437, EC 5.3.1.14). Catalysed by L-rhamnose isomerase / sugar isomerase: rhaI (FDN13_09630).
- L-Rhamnulose <=> L-Rhamnulose 1-phosphate. ATP + L-Rhamnulose <=> ADP + L-Rhamnulose 1-phosphate (R03014, EC 2.7.1.5). Catalysed by rhamnulokinase: rhaB (FDN13_09625).
- N-Succinyl-LL-2,6-diaminoheptanedioate <=> LL-2,6-Diaminoheptanedioate. N-Succinyl-LL-2,6-diaminoheptanedioate + H2O <=> Succinate + LL-2,6-Diaminoheptanedioate (R02734, EC 3.5.1.18). Catalysed by succinyl-diaminopimelate desuccinylase: pepV (FDN13_07015).
- LL-2,6-Diaminoheptanedioate <=> meso-2,6-Diaminoheptanedioate (R02735, EC 5.1.1.7). Catalysed by diaminopimelate epimerase: FDN13_00020.
- meso-2,6-Diaminoheptanedioate <=> L-Lysine. meso-2,6-Diaminoheptanedioate <=> L-Lysine + CO2 (R00451, EC 4.1.1.20). Catalysed by diaminopimelate decarboxylase: lysA (FDN13_13000).
- L-Fuculose 1-phosphate <=> (S)-Lactaldehyde + Glycerone phosphate. L-Fuculose 1-phosphate <=> Glycerone phosphate + (S)-Lactaldehyde (R02262, EC 4.1.2.17). Catalysed by L-fuculose-phosphate aldolase: FDN13_09660.
- D-Fructose <=> D-Fructose 1-phosphate. Protein N(pi)-phospho-L-histidine + D-Fructose <=> Protein histidine + D-Fructose 1-phosphate (R03232, EC 2.7.1.202). Catalysed by fructose PTS system EIIA component: FDN13_03605, FDN13_05155; fructose PTS system EIIBC or EIIC component: FDN13_12270.
- D-Allose <=> D-Allose 6-phosphate. ATP + D-Allose <=> ADP + D-Allose 6-phosphate (R03576, EC 2.7.1.55). Catalysed by allose kinase: alsK (FDN13_10100).
- D-Allose 6-phosphate <=> D-Allulose 6-phosphate (R09030, EC 5.3.1.6). Catalysed by ribose 5-phosphate isomerase B: rpiB.
- D-Allulose 6-phosphate <=> D-Fructose 6-phosphate (R09031, EC 5.1.3.-). Catalysed by D-allulose-6-phosphate 3-epimerase: rpe (FDN13_10090).
- 7-Methyl-3-oxo-6-octenoyl-CoA <=> 5-Methylhex-4-enoyl-CoA + Acetyl-CoA. 7-Methyl-3-oxo-6-octenoyl-CoA + CoA <=> 5-Methylhex-4-enoyl-CoA + Acetyl-CoA (R08091, EC 2.3.1.16). Catalysed by acetyl-CoA acyltransferase: FDN13_09335.
- 5-Methyl-3-oxo-4-hexenoyl-CoA <=> 3-Methylcrotonyl-CoA. 5-Methyl-3-oxo-4-hexenoyl-CoA + CoA <=> 3-Methylcrotonyl-CoA + Acetyl-CoA (R08095, EC 2.3.1.16). Catalysed by acetyl-CoA acyltransferase: FDN13_09335.
- 2,3,4,5-Tetrahydrodipicolinate <=> (2S,4S)-4-Hydroxy-2,3,4,5-tetrahydrodipicolinate. 2,3,4,5-Tetrahydrodipicolinate + NAD+ + H2O <=> (2S,4S)-4-Hydroxy-2,3,4,5-tetrahydrodipicolinate + NADH + H+ (R04198, EC 1.17.1.8). Catalysed by 4-hydroxy-tetrahydrodipicolinate reductase: FDN13_04090.
- 2,3,4,5-Tetrahydrodipicolinate <=> (2S,4S)-4-Hydroxy-2,3,4,5-tetrahydrodipicolinate. 2,3,4,5-Tetrahydrodipicolinate + NADP+ + H2O <=> (2S,4S)-4-Hydroxy-2,3,4,5-tetrahydrodipicolinate + NADPH + H+ (R04199, EC 1.17.1.8). Catalysed by 4-hydroxy-tetrahydrodipicolinate reductase: FDN13_04090.
- 2,3,4,5-Tetrahydrodipicolinate <=> N-Succinyl-2-L-amino-6-oxoheptanedioate. Succinyl-CoA + 2,3,4,5-Tetrahydrodipicolinate + H2O <=> CoA + N-Succinyl-2-L-amino-6-oxoheptanedioate (R04365, EC 2.3.1.117). Catalysed by 2,3,4,5-tetrahydropyridine-2,6-dicarboxylate N-succinyltransferase: dapD (FDN13_04100).
- N-Succinyl-LL-2,6-diaminoheptanedioate <=> N-Succinyl-2-L-amino-6-oxoheptanedioate. N-Succinyl-LL-2,6-diaminoheptanedioate + 2-Oxoglutarate <=> N-Succinyl-2-L-amino-6-oxoheptanedioate + L-Glutamate (R04475, EC 2.6.1.17). Catalysed by acetylornithine/N-succinyldiaminopimelate aminotransferase: FDN13_12395.
- trans-3-Chloro-2-propene-1-ol <=> trans-3-Chloroallyl aldehyde. trans-3-Chloro-2-propene-1-ol + NAD+ <=> trans-3-Chloroallyl aldehyde + NADH + H+ (R05233, EC 1.1.1.1). Catalysed by acetaldehyde dehydrogenase / alcohol dehydrogenase: adhE.
- cis-3-Chloro-2-propene-1-ol <=> cis-3-Chloroallyl aldehyde. cis-3-Chloro-2-propene-1-ol + NAD+ <=> cis-3-Chloroallyl aldehyde + NADH + H+ (R05234, EC 1.1.1.1). Catalysed by acetaldehyde dehydrogenase / alcohol dehydrogenase: adhE.
- Benzoylacetyl-CoA <=> Benzoyl-CoA. Benzoylacetyl-CoA + CoA <=> Benzoyl-CoA + Acetyl-CoA (R05506, EC 2.3.1.16). Catalysed by acetyl-CoA acyltransferase: FDN13_09335.
- Phenylpropanoate <=> trans-Cinnamate. Phenylpropanoate + NAD+ <=> trans-Cinnamate + NADH + H+ (R02252, EC 1.3.1.31). Catalysed by 2-enoate reductase: FDN13_05565, FDN13_10950.
- D-Mannonate <=> 2-Dehydro-3-deoxy-D-gluconate. D-Mannonate <=> 2-Dehydro-3-deoxy-D-gluconate + H2O (R05606, EC 4.2.1.8). Catalysed by mannonate dehydratase: uxuA (FDN13_08155).
- 1-Hydroxymethylnaphthalene <=> 1-Naphthaldehyde. 1-Hydroxymethylnaphthalene + NAD+ <=> 1-Naphthaldehyde + NADH + H+ (R06917, EC 1.1.1.1). Catalysed by acetaldehyde dehydrogenase / alcohol dehydrogenase: adhE.
- (2-Naphthyl)methanol <=> 2-Naphthaldehyde. (2-Naphthyl)methanol + NAD+ <=> 2-Naphthaldehyde + NADH + H+ (R06927, EC 1.1.1.1). Catalysed by acetaldehyde dehydrogenase / alcohol dehydrogenase: adhE.
- 3-Hydroxy-5-oxohexanoate <=> 3-Hydroxy-5-oxohexanoyl-CoA. 3-Hydroxy-5-oxohexanoate + Acetyl-CoA <=> 3-Hydroxy-5-oxohexanoyl-CoA + Acetate (R07832, EC 2.8.3.8). Catalysed by acetate CoA/acetoacetate CoA-transferase alpha subunit: atoD (FDN13_06095), FDN13_09375; acetate CoA/acetoacetate CoA-transferase beta subunit: FDN13_06090, FDN13_09380.
- 2,4-Diamino-6-nitrotoluene <=> 2,4-Diamino-6-hydroxylaminotoluene (R08034, EC 1.12.99.6, 1.2.7.1). Catalysed by pyruvate ferredoxin oxidoreductase alpha subunit: porA; pyruvate ferredoxin oxidoreductase beta subunit: FDN13_03545; pyruvate ferredoxin oxidoreductase delta subunit: FDN13_03555; pyruvate ferredoxin oxidoreductase gamma subunit: FDN13_03560; anaerobic carbon-monoxide dehydrogenase iron sulfur subunit: FDN13_10440; hydrogenase large subunit: FDN13_10925; hydrogenase small subunit: FDN13_10930.
- Gallate <=> 1,2,3-Trihydroxybenzene. Gallate <=> 1,2,3-Trihydroxybenzene + CO2 (R03247, EC 4.1.1.59). Catalysed by gallate decarboxylase subunit C: FDN13_05430; gallate decarboxylase subunit D: FDN13_05380.
- 1D-chiro-Inositol <=> 1-Keto-D-chiro-inositol. 1D-chiro-Inositol + NAD+ <=> 1-Keto-D-chiro-inositol + NADH + H+ (R09951, EC 1.1.1.369). Catalysed by myo-inositol 2-dehydrogenase / D-chiro-inositol 1-dehydrogenase: iolG.
- 3,24-Dioxocholest-4-en-26-oyl-CoA <=> 3-Oxochol-4-en-24-oyl-CoA. 3,24-Dioxocholest-4-en-26-oyl-CoA + CoA <=> 3-Oxochol-4-en-24-oyl-CoA + Propanoyl-CoA (R13467, EC 2.3.1.16). Catalysed by acetyl-CoA acyltransferase: FDN13_09335.
- 3,22-Dioxochol-4-en-24-oyl-CoA <=> 3-Oxopregnene-20-carboxyl-CoA. 3,22-Dioxochol-4-en-24-oyl-CoA + CoA <=> 3-Oxopregnene-20-carboxyl-CoA + Acetyl-CoA (R13471, EC 2.3.1.16). Catalysed by acetyl-CoA acyltransferase: FDN13_09335.
- 3-[(3aS,4S,5R,7aS)-5-Hydroxy-7a-methyl-1-oxooctahydro-1H-inden-4-yl]-3-oxopropanoyl-CoA <=> (3aS,4S,5R,7aS)-5-Hydroxy-7a-methyl-1-oxooctahydro-1H-indene-4-carboxyl-CoA + Acetyl-CoA. 3-[(3aS,4S,5R,7aS)-5-Hydroxy-7a-methyl-1-oxooctahydro-1H-inden-4-yl]-3-oxopropanoyl-CoA + CoA <=> (3aS,4S,5R,7aS)-5-Hydroxy-7a-methyl-1-oxooctahydro-1H-indene-4-carboxyl-CoA + Acetyl-CoA (R13479, EC 2.3.1.16). Catalysed by acetyl-CoA acyltransferase: FDN13_09335.
- 9-Carboxy-6-methyl-3,7-dioxononanoyl-CoA <=> 7-Carboxy-4-methyl-5-oxoheptanoyl-CoA. 9-Carboxy-6-methyl-3,7-dioxononanoyl-CoA + CoA <=> 7-Carboxy-4-methyl-5-oxoheptanoyl-CoA + Acetyl-CoA (R13483, EC 2.3.1.16). Catalysed by acetyl-CoA acyltransferase: FDN13_09335.

The pathway described above: Microbial metabolism in diverse environments - Caloramator sp. E03
KEGG pathway cale01120
Class: Pathway map

## Modules complete in this genome
- Phosphate acetyltransferase-acetate kinase pathway, acetyl-CoA => acetate (M00579)

## Related pathways
- Glycolysis / Gluconeogenesis; Citrate cycle (TCA cycle); Pentose phosphate pathway; Fructose and mannose metabolism; Ascorbate and aldarate metabolism; Purine metabolism; Glycine, serine and threonine metabolism; Lysine biosynthesis; Lysine degradation; Tyrosine metabolism; Phenylalanine metabolism; Benzoate degradation; Inositol phosphate metabolism; Pyruvate metabolism; Chloroalkane and chloroalkene degradation; Naphthalene degradation; Aminobenzoate degradation; Glyoxylate and dicarboxylate metabolism; Nitrotoluene degradation; Methane metabolism; Vitamin B6 metabolism; Nicotinate and nicotinamide metabolism; Pinene, camphor and geraniol degradation; Nitrogen metabolism; Sulfur metabolism
